One subsystem of KBase model GCF_000016645.1, a genome-scale metabolic model of Flavobacterium johnsoniae UW101: 43 reactions and 11 genes.
The model file names no subsystems; reactions are grouped by the subsystem or pathway that their identifiers have in BiGG, VMH, KEGG or MetaCyc, so a group may be only a fragment of its pathway.

1. 1-tetradecanoyl-sn-glycerol 3-phosphate O-acyltransferase (n-C14:0), EC 2.3.1.51
   H+ + Myristoyl-ACP + 1-tetradecanoyl-sn-glycerol 3-phosphate -> ACP + 1,2-ditetradecanoyl-sn-glycerol 3-phosphate  (cytosol)
   Genes: FJOH_RS05055 and FJOH_RS05160

2. CDP-diacylglycerol synthetase (n-C14:0), EC 2.7.7.41
   CTP + 1,2-ditetradecanoyl-sn-glycerol 3-phosphate <-> PPi + H+ + CDP-1,2-ditetradecanoylglycerol  (cytosol)
   Genes: FJOH_RS13475

3. Phosphatidylserine syntase (n-C14:0), EC 2.7.8.8
   L-Serine + CDP-1,2-ditetradecanoylglycerol -> CMP + 2 H+ + phosphatidylserine ditetradecanoyl  (cytosol)
   Genes: FJOH_RS01535

4. Phosphatidylserine decarboxylase (n-C14:0), EC 4.1.1.65
   2 H+ + phosphatidylserine ditetradecanoyl <-> CO2 + phosphatidylethanolamine ditetradecanoyl  (cytosol)
   Genes: FJOH_RS13470 and FJOH_RS21235

5. diacylglycerol kinase (n-C14:0), EC 2.7.1.107
   ATP + 1,2-Diacyl-sn-glycerol ditetradecanoyl <-> ADP + 1,2-ditetradecanoyl-sn-glycerol 3-phosphate  (cytosol)
   Genes: FJOH_RS11030 and FJOH_RS23070

6. diacylglycerol kinase (n-C14:1), EC 2.7.1.107
   ATP + 1,2-Diacyl-sn-glycerol ditetradec-7-enoyl <-> ADP + 1,2-ditetradec-7-enoyl-sn-glycerol 3-phosphate  (cytosol)
   Genes: FJOH_RS11030 and FJOH_RS23070

7. CDP-diacylglycerol synthetase (n-C14:1), EC 2.7.7.41
   CTP + 1,2-ditetradec-7-enoyl-sn-glycerol 3-phosphate <-> PPi + H+ + CDP-1,2-ditetradec-7-enoylglycerol  (cytosol)
   Genes: FJOH_RS13475

8. Phosphatidylserine syntase (n-C14:1), EC 2.7.8.8
   L-Serine + CDP-1,2-ditetradec-7-enoylglycerol -> CMP + 2 H+ + phosphatidylserine ditetradec-7-enoyl  (cytosol)
   Genes: FJOH_RS01535

9. Phosphatidylserine decarboxylase (n-C14:1), EC 4.1.1.65
   2 H+ + phosphatidylserine ditetradec-7-enoyl <-> CO2 + phosphatidylethanolamine ditetradec-7-enoyl  (cytosol)
   Genes: FJOH_RS13470 and FJOH_RS21235

10. Glycerophosphodiester phosphodiesterase (Glycerophosphoglycerol), EC 3.1.4.46
   H2O + Glycerophosphoglycerol -> H+ + Glycerol-3-phosphate + Glycerol  (cytosol)
   Genes: FJOH_RS07255 and FJOH_RS18205

11. sn-Glycerol-3-phosphate:NADP+ 2-oxidoreductase, EC 1.1.1.94
   NADP + Glycerol-3-phosphate <-> NADPH + H+ + Glycerone-phosphate  (cytosol)
   Genes: FJOH_RS03985

12. sn-Glycerol-3-phosphate:NAD+ 2-oxidoreductase, EC 1.1.1.8, 1.1.1.94
   NAD + Glycerol-3-phosphate <-> NADH + H+ + Glycerone-phosphate  (cytosol)
   Genes: FJOH_RS03985

13. Phosphatidylglycerol synthase (n-C18:0), EC 2.7.8.5
   Glycerol-3-phosphate + CDP-1,2-dioctadecanoylglycerol -> CMP + Phosphatidylglycerophosphate dioctadecanoyl  (cytosol)

14. phosphatidylglycerol phosphate phosphatase (n-C18:0), EC 3.1.3.27
   H2O + Phosphatidylglycerophosphate dioctadecanoyl -> Phosphate + H+ + Phosphatidylglycerol dioctadecanoyl  (cytosol)

15. glycerol-3-phosphate acyltransferase (C18:0), EC 2.3.1.15
   H+ + Glycerol-3-phosphate + Octadecanoyl-ACP -> ACP + 1-octadecanoyl-sn-glycerol 3-phosphate  (cytosol)

16. 1-octadecanoyl-sn-glycerol 3-phosphate O-acyltransferase (n-C18:0), EC 2.3.1.51
   2 H+ + Octadecanoyl-ACP + 1-octadecanoyl-sn-glycerol 3-phosphate -> ACP + 1,2-dioctadecanoyl-sn-glycerol 3-phosphate  (cytosol)
   Genes: FJOH_RS05055 and FJOH_RS05160

17. CDP-diacylglycerol synthetase (n-C18:0), EC 2.7.7.41
   CTP + 1,2-dioctadecanoyl-sn-glycerol 3-phosphate <-> PPi + H+ + CDP-1,2-dioctadecanoylglycerol  (cytosol)
   Genes: FJOH_RS13475

18. Phosphatidylserine syntase (n-C18:0), EC 2.7.8.8
   L-Serine + CDP-1,2-dioctadecanoylglycerol -> CMP + 2 H+ + phosphatidylserine dioctadecanoyl  (cytosol)
   Genes: FJOH_RS01535

19. Phosphatidylserine decarboxylase (n-C18:0), EC 4.1.1.65
   2 H+ + phosphatidylserine dioctadecanoyl <-> CO2 + phosphatidylethanolamine dioctadecanoyl  (cytosol)
   Genes: FJOH_RS13470 and FJOH_RS21235

20. diacylglycerol kinase (n-C18:0), EC 2.7.1.107
   ATP + 1,2-Diacyl-sn-glycerol dioctadecanoyl <-> ADP + 1,2-dioctadecanoyl-sn-glycerol 3-phosphate  (cytosol)
   Genes: FJOH_RS11030 and FJOH_RS23070

21. 1-tetradecanoyl-sn-glycerol 3-phosphate O-acyltransferase (n-C12:0), EC 2.3.1.51
   H+ + Dodecanoyl-ACP + 1-dodecanoyl-sn-glycerol 3-phosphate -> ACP + 1,2-didodecanoyl-sn-glycerol 3-phosphate  (cytosol)
   Genes: FJOH_RS05055 and FJOH_RS05160

22. CDP-diacylglycerol synthetase (n-C12:0), EC 2.7.7.41
   CTP + 1,2-didodecanoyl-sn-glycerol 3-phosphate <-> PPi + H+ + CDP-1,2-didodecanoylglycerol  (cytosol)
   Genes: FJOH_RS13475

23. Phosphatidylserine syntase (n-C12:0), EC 2.7.8.8
   L-Serine + CDP-1,2-didodecanoylglycerol -> CMP + 2 H+ + phosphatidylserine didodecanoyl  (cytosol)
   Genes: FJOH_RS01535

24. Phosphatidylserine decarboxylase (n-C12:0), EC 4.1.1.65
   2 H+ + phosphatidylserine didodecanoyl <-> CO2 + phosphatidylethanolamine didodecanoyl  (cytosol)
   Genes: FJOH_RS13470 and FJOH_RS21235

25. diacylglycerol kinase (n-C12:0), EC 2.7.1.107
   ATP + 1,2-Diacyl-sn-glycerol didodecanoyl <-> ADP + 1,2-didodecanoyl-sn-glycerol 3-phosphate  (cytosol)
   Genes: FJOH_RS11030 and FJOH_RS23070

26. sn-Glycero-3-phosphocholine glycerophosphohydrolase, EC 3.1.4.2, 3.1.4.46
   H2O + Glycerophosphocholine -> H+ + Glycerol-3-phosphate + Choline  (cytosol)
   Genes: FJOH_RS07255 and FJOH_RS18205

27. diacylglycerol kinase (n-C18:1), EC 2.7.1.107
   ATP + 1,2-Diacyl-sn-glycerol dioctadec-11-enoyl <-> ADP + 1,2-dioctadec-11-enoyl-sn-glycerol 3-phosphate  (cytosol)
   Genes: FJOH_RS11030 and FJOH_RS23070

28. CDP-diacylglycerol synthetase (n-C18:1), EC 2.7.7.41
   CTP + 1,2-dioctadec-11-enoyl-sn-glycerol 3-phosphate <-> PPi + H+ + CDP-1,2-dioctadec-11-enoylglycerol  (cytosol)
   Genes: FJOH_RS13475

29. Phosphatidylserine syntase (n-C18:1), EC 2.7.8.8
   L-Serine + CDP-1,2-dioctadec-11-enoylglycerol -> CMP + 2 H+ + phosphatidylserine dioctadec-11-enoyl  (cytosol)
   Genes: FJOH_RS01535

30. Phosphatidylserine decarboxylase (n-C18:1), EC 4.1.1.65
   2 H+ + phosphatidylserine dioctadec-11-enoyl <-> CO2 + phosphatidylethanolamine dioctadec-11-enoyl  (cytosol)
   Genes: FJOH_RS13470 and FJOH_RS21235

31. diacylglycerol kinase (n-C16:0), EC 2.7.1.107
   ATP + 1,2-Diacyl-sn-glycerol dihexadecanoyl <-> ADP + 1,2-dihexadecanoyl-sn-glycerol 3-phosphate  (cytosol)
   Genes: FJOH_RS11030 and FJOH_RS23070

32. CDP-diacylglycerol synthetase (n-C16:0), EC 2.7.7.41
   CTP + 1,2-dihexadecanoyl-sn-glycerol 3-phosphate <-> PPi + H+ + CDP-1,2-dihexadecanoylglycerol  (cytosol)
   Genes: FJOH_RS13475

33. Phosphatidylserine syntase (n-C16:0), EC 2.7.8.8
   L-Serine + CDP-1,2-dihexadecanoylglycerol -> CMP + 2 H+ + phosphatidylserine dihexadecanoyl  (cytosol)
   Genes: FJOH_RS01535

34. Phosphatidylserine decarboxylase (n-C16:0), EC 4.1.1.65
   2 H+ + phosphatidylserine dihexadecanoyl <-> CO2 + phosphatidylethanolamine dihexadecanoyl  (cytosol)
   Genes: FJOH_RS13470 and FJOH_RS21235

35. 1-hexadecanoyl-sn-glycerol 3-phosphate O-acyltransferase (n-C16:0), EC 2.3.1.51
   H+ + Palmitoyl-ACP + 1-hexadecanoyl-sn-glycerol 3-phosphate -> ACP + 1,2-dihexadecanoyl-sn-glycerol 3-phosphate  (cytosol)
   Genes: FJOH_RS05055 and FJOH_RS05160

36. 1-tetradec-7-enoyl-sn-glycerol 3-phosphate O-acyltransferase (n-C14:1), EC 2.3.1.51
   H+ + Tetradecenoyl-ACP + 1-tetradec-7-enoyl-sn-glycerol 3-phosphate -> ACP + 1,2-ditetradec-7-enoyl-sn-glycerol 3-phosphate  (cytosol)
   Genes: FJOH_RS05055 and FJOH_RS05160

37. 1-octadec-7-enoyl-sn-glycerol 3-phosphate O-acyltransferase (n-C18:1), EC 2.3.1.51
   H+ + Octadecenoyl-ACP + 1-octadec-11-enoyl-sn-glycerol 3-phosphate -> ACP + 1,2-dioctadec-11-enoyl-sn-glycerol 3-phosphate  (cytosol)
   Genes: FJOH_RS05055 and FJOH_RS05160

38. sn-Glycero-3-phosphoethanolamine glycerophosphohydrolase, EC 3.1.4.2, 3.1.4.46
   H2O + Glycerophosphoethanolamine -> H+ + Glycerol-3-phosphate + Aminoethanol  (cytosol)
   Genes: FJOH_RS07255 and FJOH_RS18205

39. 1-hexadec-7-enoyl-sn-glycerol 3-phosphate O-acyltransferase (n-C16:1), EC 2.3.1.51
   H+ + Hexadecenoyl-ACP + 1-hexadec-9-enoyl-sn-glycerol 3-phosphate -> ACP + 1,2-dihexadec-9-enoyl-sn-glycerol 3-phosphate  (cytosol)
   Genes: FJOH_RS05055 and FJOH_RS05160

40. CDP-diacylglycerol synthetase (n-C16:1), EC 2.7.7.41
   CTP + 1,2-dihexadec-9-enoyl-sn-glycerol 3-phosphate <-> PPi + H+ + CDP-1,2-dihexadec-9-enoylglycerol  (cytosol)
   Genes: FJOH_RS13475

41. Phosphatidylserine syntase (n-C16:1), EC 2.7.8.8
   L-Serine + CDP-1,2-dihexadec-9-enoylglycerol -> CMP + 2 H+ + phosphatidylserine dihexadec-9-enoyl  (cytosol)
   Genes: FJOH_RS01535

42. Phosphatidylserine decarboxylase (n-C16:1), EC 4.1.1.65
   2 H+ + phosphatidylserine dihexadec-9-enoyl <-> CO2 + phosphatidylethanolamine dihexadec-9enoyl  (cytosol)
   Genes: FJOH_RS13470 and FJOH_RS21235

43. diacylglycerol kinase (n-C16:1), EC 2.7.1.107
   ATP + 1,2-Diacyl-sn-glycerol dihexadec-9-enoyl <-> ADP + 1,2-dihexadec-9-enoyl-sn-glycerol 3-phosphate  (cytosol)
   Genes: FJOH_RS11030 and FJOH_RS23070

Genes: FJOH_RS05055, FJOH_RS05160, FJOH_RS11030, FJOH_RS23070, FJOH_RS13475, FJOH_RS01535, FJOH_RS07255, FJOH_RS18205, FJOH_RS13470, FJOH_RS21235, FJOH_RS03985

Subsystem: Glycerophospholipid metabolism